Skeletal Muscle ['T1(81429)'] (ACabbia/tissueModels-distance): Inositol phosphate metabolism
Organism: an organism or community that the file does not name
32 reactions and 55 genes.
The model file names no subsystems; reactions are grouped by the subsystem or pathway that their identifiers have in BiGG, VMH, KEGG or MetaCyc, so a group may be only a fragment of its pathway.

reaction | equation | compartment | EC | gene rule | PMID
diphosphoinositol-1,3,4,6-tetrakisphosphate diphosphohydrolase, nucleus | H2O + myo-inositol hexakisphosphate(12-) → myo-inositol 1,3,4,5,6-pentakisphosphate(10-) + phosphate | nucleus | - | HGNC:17269 or HGNC:17313 or HGNC:18360 | -
inositol-1,3,4,5,6-pentakisphosphate 2-kinase | ATP(4-) + myo-inositol 1,3,4,5,6-pentakisphosphate(10-) → ADP(3-) + H+ + myo-inositol hexakisphosphate(12-) | cytoplasm | - | - | -
diphosphoinositol-1,3,4,6-tetrakisphosphate diphosphohydrolase | H2O + myo-inositol hexakisphosphate(12-) → myo-inositol 1,3,4,5,6-pentakisphosphate(10-) + phosphate | cytoplasm | - | HGNC:17269 or HGNC:18360 | -
inositol-1,3,4,5-trisphosphate 5-phosphatase | H2O + 1D-myo-inositol 1,3,4,5-tetrakisphosphate(8-) → 1D-myo-inositol 1,3,4-trisphosphate(6-) + phosphate | cytoplasm | - | HGNC:11503 or HGNC:21474 or HGNC:6076 or HGNC:6077 or HGNC:6079 or HGNC:6080 or HGNC:8956 | -
inositol-1,3,4-trisphosphate 1-phosphatase | H2O + 1D-myo-inositol 1,3,4-trisphosphate(6-) → 1D-myo-inositol 3,4-bisphosphate + phosphate | cytoplasm | 3.1.3.57 | HGNC:6071 | -
inositol-3,4-bisphosphate 4-phosphatase | H2O + 1D-myo-inositol 3,4-bisphosphate → 1D-myo-inositol 3-phosphate(2-) + phosphate | cytoplasm | 3.1.3.66 | HGNC:6074 or HGNC:6075 | -
myo-inositol 3-phosphatase | H2O + 1D-myo-inositol 3-phosphate(2-) → myo-inositol + phosphate | cytoplasm | 3.1.3.25 | HGNC:6050 or HGNC:6051 | -
inositol-1,4,5-trisphosphate 3-kinase | ATP(4-) + 1D-myo-inositol 1,4,5-trisphosphate(6-) → ADP(3-) + H+ + 1D-myo-inositol 1,3,4,5-tetrakisphosphate(8-) | cytoplasm | - | HGNC:14897 or HGNC:6178 or HGNC:6179 | -
inositol-1,4,5-trisphosphate 5-phosphatase | H2O + 1D-myo-inositol 1,4,5-trisphosphate(6-) → 1D-myo-inositol 1,4-bisphosphate(4-) + phosphate | cytoplasm | - | HGNC:11503 or HGNC:21474 or HGNC:6076 or HGNC:6077 or HGNC:6079 or HGNC:6080 or HGNC:8956 | -
inositol-1,4-bisphosphate 1-phosphatase | H2O + 1D-myo-inositol 1,4-bisphosphate(4-) → 1D-myo-inositol 4-phosphate(2-) + phosphate | cytoplasm | 3.1.3.57 | HGNC:6071 | -
myo-inositol 4-phosphatase | H2O + 1D-myo-inositol 4-phosphate(2-) → myo-inositol + phosphate | cytoplasm | 3.1.3.25 | HGNC:6050 or HGNC:6051 | -
phosphatidylinositol-3,4,5-trisphosphate 3-phosphatase | H2O + 5 H+ + 1-phosphatidyl-1D-myo-inositol 3,4,5-trisphosphate(7-) → 1-phosphatidyl-1D-myo-inositol 4,5-bisphosphate + phosphate | cytoplasm | - | HGNC:9588 | -
phosphatidylinositol 4,5-bisphosphate 3-kinase | ATP(4-) + 1-phosphatidyl-1D-myo-inositol 4,5-bisphosphate → ADP(3-) + 6 H+ + 1-phosphatidyl-1D-myo-inositol 3,4,5-trisphosphate(7-) | cytoplasm | - | (HGNC:16977 and HGNC:8978) or (HGNC:30035 and HGNC:8978) or (HGNC:8975 and HGNC:8979) or (HGNC:8975 and HGNC:8980) or (HGNC:8975 and HGNC:8981) or (HGNC:8976 and HGNC:8979) or (HGNC:8976 and HGNC:8980) or (HGNC:8976 and HGNC:8981) or (HGNC:8977 and HGNC:8979) or (HGNC:8977 and HGNC:8980) or (HGNC:8977 and HGNC:8981) | -
phosphatidylinositol-3,4,5-trisphosphate 5-phosphatase | H2O + 1-phosphatidyl-1D-myo-inositol 3,4,5-trisphosphate(7-) → 1-phosphatidyl-1D-myo-inositol 3,4-bisphosphate(5-) + phosphate | cytoplasm | - | HGNC:11503 or HGNC:11504 or HGNC:21474 or HGNC:6076 or HGNC:6077 or HGNC:6079 or HGNC:6080 or HGNC:8956 | -
phosphatidylinositol 3,4-bisphosphate 5-kinase | ATP(4-) + 1-phosphatidyl-1D-myo-inositol 3,4-bisphosphate(5-) → ADP(3-) + H+ + 1-phosphatidyl-1D-myo-inositol 3,4,5-trisphosphate(7-) | cytoplasm | - | HGNC:8994 or HGNC:8995 or HGNC:8996 | -
phosphatidylinositol-4,5-bisphosphate 4-phosphatase | H2O + 1-phosphatidyl-1D-myo-inositol 4,5-bisphosphate → 5 H+ + 1-phosphatidyl-1D-myo-inositol 5-phosphate(3-) + phosphate | cytoplasm | - | - | -
phosphatidylinositol-5-phosphate 3-kinase | ATP(4-) + 1-phosphatidyl-1D-myo-inositol 5-phosphate(3-) → ADP(3-) + H+ + 1-phosphatidyl-1D-myo-inositol 3,5-bisphosphate(5-) | cytoplasm | - | (HGNC:8979 and HGNC:8976) or (HGNC:30035 and HGNC:8978) or (HGNC:8979 and HGNC:8975) or (HGNC:8977 and HGNC:8979) or HGNC:8972 or HGNC:8971 or (HGNC:8977 and HGNC:8980) or (HGNC:8979 and HGNC:8977) or (HGNC:8980 and HGNC:8976) or (HGNC:8975 and HGNC:8979) or HGNC:8973 or (HGNC:8975 and HGNC:8981) or (HGNC:8976 and HGNC:8979) or (HGNC:16977 and HGNC:8978) or (HGNC:8976 and HGNC:8981) or (HGNC:8977 and HGNC:8979) or (HGNC:8980 and HGNC:8975) or HGNC:8974 or (HGNC:8977 and HGNC:8981) or (HGNC:8976 and HGNC:8979) or (HGNC:8975 and HGNC:8979) | -
phosphatidylinositol-5-phosphate 4-kinase | ATP(4-) + 4 H+ + 1-phosphatidyl-1D-myo-inositol 5-phosphate(3-) → ADP(3-) + 1-phosphatidyl-1D-myo-inositol 4,5-bisphosphate | cytoplasm | - | HGNC:30031 or HGNC:8983 or HGNC:8984 | -
phosphatidylinositol-4,5-bisphosphate 5-phosphatase | H2O + 1-phosphatidyl-1D-myo-inositol 4,5-bisphosphate → 5 H+ + 1-phosphatidyl-1D-myo-inositol 4-phosphate(3-) + phosphate | cytoplasm | - | HGNC:11503 or HGNC:11504 or HGNC:21474 or HGNC:6077 or HGNC:8108 | -
phosphatidylinositol 4-phosphate 3-kinase | ATP(4-) + 1-phosphatidyl-1D-myo-inositol 4-phosphate(3-) → ADP(3-) + H+ + 1-phosphatidyl-1D-myo-inositol 3,4-bisphosphate(5-) | cytoplasm | - | (HGNC:16977 and HGNC:8978) or (HGNC:30035 and HGNC:8978) or HGNC:8971 or HGNC:8972 or HGNC:8973 or (HGNC:8975 and HGNC:8979) or (HGNC:8975 and HGNC:8980) or (HGNC:8975 and HGNC:8981) or (HGNC:8976 and HGNC:8979) or (HGNC:8976 and HGNC:8980) or (HGNC:8976 and HGNC:8981) or (HGNC:8977 and HGNC:8979) or (HGNC:8977 and HGNC:8980) or (HGNC:8977 and HGNC:8981) | -
phosphatidylinositol 4-phosphate phospholipase C | H2O + 1-phosphatidyl-1D-myo-inositol 4-phosphate(3-) → diglyceride + H+ + 1D-myo-inositol 1,4-bisphosphate(4-) | cytoplasm | - | HGNC:15917 or HGNC:17175 or HGNC:19218 or HGNC:26462 or HGNC:29037 or HGNC:29185 or HGNC:9055 or HGNC:9056 or HGNC:9059 or HGNC:9060 or HGNC:9061 or HGNC:9062 or HGNC:9063 or HGNC:9065 or HGNC:9066 | -
phosphatidylinositol-4-phosphate 4-phosphatase | H2O + 1-phosphatidyl-1D-myo-inositol 4-phosphate(3-) → 1-phosphatidyl-1D-myo-inositol(1-) + phosphate | cytoplasm | - | - | -
phosphatidylinositol 3-kinase | ATP(4-) + 1-phosphatidyl-1D-myo-inositol(1-) → ADP(3-) + H+ + 1-phosphatidyl-1D-myo-inositol 3-phosphate(3-) | cytoplasm | - | (HGNC:16977 and HGNC:8978) or (HGNC:30035 and HGNC:8978) or HGNC:8971 or HGNC:8972 or HGNC:8973 or HGNC:8974 or (HGNC:8975 and HGNC:8979) or (HGNC:8975 and HGNC:8980) or (HGNC:8975 and HGNC:8981) or (HGNC:8976 and HGNC:8979) or (HGNC:8976 and HGNC:8980) or (HGNC:8976 and HGNC:8981) or (HGNC:8977 and HGNC:8979) or (HGNC:8977 and HGNC:8980) or (HGNC:8977 and HGNC:8981) | -
phosphatidylinositol 3-phosphate 4-kinase | ATP(4-) + 1-phosphatidyl-1D-myo-inositol 3-phosphate(3-) → ADP(3-) + H+ + 1-phosphatidyl-1D-myo-inositol 3,4-bisphosphate(5-) | cytoplasm | - | HGNC:30031 or HGNC:8983 or HGNC:8984 | -
phosphatidylinositol 3-phosphate 5-kinase | ATP(4-) + 1-phosphatidyl-1D-myo-inositol 3-phosphate(3-) → ADP(3-) + H+ + 1-phosphatidyl-1D-myo-inositol 3,5-bisphosphate(5-) | cytoplasm | - | HGNC:8994 or HGNC:8995 or HGNC:8996 | -
phosphatidylinositol 5-kinase | ATP(4-) + 1-phosphatidyl-1D-myo-inositol(1-) → ADP(3-) + H+ + 1-phosphatidyl-1D-myo-inositol 5-phosphate(3-) | cytoplasm | - | HGNC:8994 or HGNC:8995 or HGNC:8996 | -
phosphatidylinositol phospholipase C | H2O + 1-phosphatidyl-1D-myo-inositol(1-) → diglyceride + H+ + 1D-myo-inositol 1-phosphate(2-) | cytoplasm | - | HGNC:15917 or HGNC:17175 or HGNC:19218 or HGNC:26462 or HGNC:29037 or HGNC:29185 or HGNC:9055 or HGNC:9056 or HGNC:9059 or HGNC:9060 or HGNC:9061 or HGNC:9062 or HGNC:9063 or HGNC:9065 or HGNC:9066 | -
phosphatidylinositol 4,5-bisphosphate phospholipase C | H2O + 1-phosphatidyl-1D-myo-inositol 4,5-bisphosphate → diglyceride + 6 H+ + 1D-myo-inositol 1,4,5-trisphosphate(6-) | cytoplasm | - | HGNC:15917 or HGNC:17175 or HGNC:19218 or HGNC:26462 or HGNC:29037 or HGNC:29185 or HGNC:9055 or HGNC:9056 or HGNC:9059 or HGNC:9060 or HGNC:9061 or HGNC:9062 or HGNC:9063 or HGNC:9065 or HGNC:9066 | -
phosphatidylinositol-3,4,5-trisphosphate 3-phosphatase, nuclear | H2O + 5 H+ + 1-phosphatidyl-1D-myo-inositol 3,4,5-trisphosphate(7-) → 1-phosphatidyl-1D-myo-inositol 4,5-bisphosphate + phosphate | nucleus | - | HGNC:9588 | -
phosphatidylinositol 4,5-bisphosphate 3-kinase, nuclear | ATP(4-) + 1-phosphatidyl-1D-myo-inositol 4,5-bisphosphate → ADP(3-) + 6 H+ + 1-phosphatidyl-1D-myo-inositol 3,4,5-trisphosphate(7-) | nucleus | - | - | -
phosphatidylinositol-4,5-bisphosphate 5-phosphatase, nuclear | H2O + 1-phosphatidyl-1D-myo-inositol 4,5-bisphosphate → 5 H+ + 1-phosphatidyl-1D-myo-inositol 4-phosphate(3-) + phosphate | nucleus | - | - | -
phosphatidylinositol 4-phosphate 5-kinase, nuclear | ATP(4-) + 4 H+ + 1-phosphatidyl-1D-myo-inositol 4-phosphate(3-) → ADP(3-) + 1-phosphatidyl-1D-myo-inositol 4,5-bisphosphate | nucleus | - | - | -